One subsystem of Published model iMM1415, a genome-scale metabolic model of Mus musculus: 8 reactions and 5 genes.
The model file names no subsystems; reactions are grouped by the subsystem or pathway that their identifiers have in BiGG, VMH, KEGG or MetaCyc, so a group may be only a fragment of its pathway.

reaction | equation | compartment | EC | gene rule | PMID
GTP cyclohydrolase I, nuclear | GTP C10H12N5O14P3 + H2O → 2-Amino-4-hydroxy-6-(erythro-1,2,3-trihydroxypropyl)dihydropteridine triphosphate + Formate + H+ | nucleus | 3.5.4.16 | Gch1 | -
6-pyruvoyltetrahydropterin synthase, nuclear | 2-Amino-4-hydroxy-6-(erythro-1,2,3-trihydroxypropyl)dihydropteridine triphosphate → 6-Pyruvoyl-5,6,7,8-tetrahydropterin + Inorganic triphosphate | nucleus | 4.2.3.12 | Pts | -
Sepiapterin reductase, nuclear | 6-Pyruvoyl-5,6,7,8-tetrahydropterin + 2 H+ + 2 Nicotinamide adenine dinucleotide phosphate - reduced → 2 Nicotinamide adenine dinucleotide phosphate + Tetrahydrobiopterin | nucleus | 1.1.1.153 | Spr | -
6-pyruvoyltetrahydropterin synthase | 2-Amino-4-hydroxy-6-(erythro-1,2,3-trihydroxypropyl)dihydropteridine triphosphate → 6-Pyruvoyl-5,6,7,8-tetrahydropterin + Inorganic triphosphate | cytosol | 4.2.3.12 | Pts | -
Sepiapterin reductase | 6-Pyruvoyl-5,6,7,8-tetrahydropterin + 2 H+ + 2 Nicotinamide adenine dinucleotide phosphate - reduced → 2 Nicotinamide adenine dinucleotide phosphate + Tetrahydrobiopterin | cytosol | 1.1.1.153 | Spr | -
Tetrahydrobiopterin-4a-carbinolamine dehydratase | Tetrahydrobiopterin-4a-carbinolamine → 6,7-Dihydrobiopterin + H2O | cytosol | - | Pcbd1 or Pcbd1 | -
6,7-dihydropteridine reductase | 6,7-Dihydrobiopterin + H+ + Nicotinamide adenine dinucleotide - reduced → Nicotinamide adenine dinucleotide + Tetrahydrobiopterin | cytosol | 1.5.1.34 | Qdpr | -
6,7-dihydropteridine reduction | 5-Methyltetrahydrofolate + 6,7-Dihydrobiopterin → H+ + 5,10-Methylenetetrahydrofolate + Tetrahydrobiopterin | cytosol | - | - | -

Genes: Qdpr, Gch1, Pts, Spr, Pcbd1

Subsystem: Tetrahydrobiopterin